One subsystem of AGORA2 Streptococcus agalactiae GB00867, a genome-scale metabolic model of Streptococcus agalactiae GB00867, version 2.01: 10 reactions and 11 genes.

- 2-Dehydropantoate ⇌ 3-methyl-2-oxobutanoate + formaldehyde in the cytosol. 2 dehydropantoate formaldehyde lyase 3 methyl 2 oxobutanoate forming, encoded by SAG0342_RS115870.
- apoprotein + CoA → acyl carrier protein + H+ + adenosine 3,5-bismonophosphate(4-) in the cytosol. acyl-carrier protein synthase (EC 2.7.8.7), encoded by SAG0342_RS118405 or (WP_000448257.1 or SAG0342_RS118330).
- 2-Dehydropantoate + H+ + NADPH → NADP+ + (R)-Pantoate in the cytosol. 2-dehydropantoate 2-reductase (EC 1.1.1.169), encoded by 1154933.3.2015.peg.
- ATP + (R)-Pantothenate → D-4-Phosphopantothenate + ADP + H+ in the cytosol. Pantothenate Kinase (EC 2.7.1.33), encoded by 1154933.3.1436_7.peg.
- D-4-Phosphopantothenate + ATP + L-cysteine → N-((R)-4-Phosphopantothenoyl)-L-cysteine + AMP + H+ + Diphosphate in the cytosol. Phosphopantothenate-Cysteine Ligase (EC 6.3.2.-, 6.3.2.5), encoded by SAG0342_RS112795.
- N-((R)-4-Phosphopantothenoyl)-L-cysteine + H+ → CO2 + Pantetheine 4-phosphate in the cytosol. Phosphopantothenoylcysteine Decarboxylase (EC 4.1.1.36), encoded by 1154933.3.1598.peg.
- ATP + H+ + Pantetheine 4-phosphate → Dephospho-CoA + Diphosphate in the cytosol. Phosphopantetheine Adenylyltransferase (Ec 2.7.7.3), encoded by 1154933.3.843_15.peg.
- ATP + Dephospho-CoA → ADP + CoA + H+ in the cytosol. Dephospho Coenzyme A Kinase (EC 2.7.1.24), encoded by 1154933.3.716_12.peg.
- ATP + pantetheine ⇌ ADP + H+ + Pantetheine 4-phosphate in the cytosol. ATP:Pantothenate 4-Phosphotransferase (EC 2.7.1.33), encoded by 1154933.3.1436_7.peg.
- D-4-Phosphopantothenate + CTP + L-cysteine → N-((R)-4-Phosphopantothenoyl)-L-cysteine + CMP + H+ + Diphosphate in the cytosol. (R)-4-Phosphopantothenate:L-Cysteine Ligase Ec:6.3.2.5, encoded by 1154933.3.1597.peg.

Subsystem: CoA synthesis